One subsystem of Path2Models BMID000000140820, a genome-scale metabolic model of Coxiella burnetii (strain CbuK_Q154): 2 reactions.
The model assigns no subsystems; reactions are grouped by the KEGG pathway of their KEGG reaction, so a group may be only a fragment of its pathway. Arrows are two-way because the pipeline did not curate directions.

- Geranyl diphosphate + H2O <-> diphosphate(3-) + (S)-linalool in the intracellular. geranyl-diphosphate diphosphate-lyase [(3S)-linalool-forming] (EC 4.2.3.-, 4.2.3.25), no gene assigned.
- Geranyl diphosphate + H2O <-> diphosphate(3-) + (R)-linalool in the intracellular. geranyl-diphosphate diphosphate-lyase [(3R)-linalool-forming] (EC 4.2.3.26), no gene assigned.

Subsystem: Monoterpenoid biosynthesis